L-arginine biosynthesis II (acetyl cycle) in an organism or community that the file does not name
Subsystem of miBC2022_Adlercreutzia_aquisgranensis_DSM108611-draft (thh32/MiMiC2), a genome-scale metabolic model of an organism or community that the file does not name. It holds 11 reactions and 11 genes.

- H2O + L-Glutamine -> L-Glutamate + NH3 in the cytosol. L-Glutamine amidohydrolase (EC 6.3.5.5, 2.7.2.9), encoded by (NODE_10_length_132925_cov_366.674018_63956_67171 and NODE_10_length_132925_cov_366.674018_62672_63877) or NODE_2_length_231501_cov_405.541759_212939_214654. KEGG R00256; MetaNetX MNXR100030.
- L-Glutamate + Acetyl-CoA -> H+ + CoA + N-Acetyl-L-glutamate in the cytosol. Acetyl-CoA:L-glutamate N-acetyltransferase (EC 2.3.1.1), encoded by NODE_13_length_92717_cov_381.078314_38818_37613. KEGG R00259; MetaNetX MNXR95259.
- ATP + N-Acetyl-L-glutamate <-> ADP + n-acetylglutamyl-phosphate in the cytosol. ATP:N-acetyl-L-glutamate 5-phosphotransferase (EC 2.7.2.8), encoded by NODE_13_length_92717_cov_381.078314_37565_36750. KEGG R02649; MetaNetX MNXR95256.
- Phosphate + NADP + 2-Acetamido-5-oxopentanoate <-> H+ + NADPH + n-acetylglutamyl-phosphate in the cytosol. N-acetyl-L-glutamate-5-semialdehyde:NADP+ 5-oxidoreductase (phosphrylating) (EC 1.2.1.38), encoded by NODE_13_length_92717_cov_381.078314_40080_39034. KEGG R03443; MetaNetX MNXR95530.
- L-Glutamate + N-Acetylornithine -> N-Acetyl-L-glutamate + Ornithine in the cytosol. N2-Acetyl-L-ornithine:L-glutamate N-acetyltransferase (EC 2.3.1.35), encoded by NODE_13_length_92717_cov_381.078314_38818_37613. KEGG R02282; MetaNetX MNXR102221.
- Carbamoylphosphate + Ornithine <-> H+ + Phosphate + Citrulline in the cytosol. Carbamoyl-phosphate:L-ornithine carbamoyltransferase (EC 2.1.3.3), encoded by NODE_4_length_210001_cov_364.168847_196696_195707. KEGG R01398; MetaNetX MNXR102137.
- ATP + L-Aspartate + Citrulline -> 2 H+ + AMP + PPi + L-Argininosuccinate in the cytosol. L-Citrulline:L-aspartate ligase (AMP-forming) (EC 6.3.4.5), encoded by NODE_8_length_153514_cov_386.086205_110676_109777 or NODE_13_length_92717_cov_381.078314_34402_33194. MetaNetX MNXR95949.
- L-Argininosuccinate <-> L-Arginine + Fumarate in the cytosol. 2-(Nomega-L-arginino)succinate arginine-lyase (fumarate-forming) (EC 4.3.2.1), encoded by NODE_13_length_92717_cov_381.078314_33119_31770. MetaNetX MNXR95948.
- 2-Oxoglutarate + N-Acetylornithine <-> L-Glutamate + 2-Acetamido-5-oxopentanoate in the cytosol. N2-Acetyl-L-ornithine:2-oxoglutarate aminotransferase (EC 2.6.1.11, 2.6.1.69), encoded by NODE_13_length_92717_cov_381.078314_36611_35400. KEGG R02283; MetaNetX MNXR95388.
- H2O + 2 ATP + L-Glutamine + H2CO3 -> 2 H+ + 2 ADP + Phosphate + L-Glutamate + Carbamoylphosphate in the cytosol. hydrogen-carbonate:L-glutamine amido-ligase (ADP-forming, carbamate-phosphorylating) (EC 6.3.5.5, 2.7.2.9), encoded by NODE_10_length_132925_cov_366.674018_63956_67171 and NODE_10_length_132925_cov_366.674018_62672_63877. KEGG R00575; MetaNetX MNXR96485.
- 2 ATP + NH3 + H2CO3 -> 2 H+ + 2 ADP + Phosphate + Carbamoylphosphate in the cytosol. rxn07456 (EC 6.3.5.5, 2.7.2.9), encoded by NODE_10_length_132925_cov_366.674018_63956_67171 and NODE_10_length_132925_cov_366.674018_62672_63877. KEGG R07641; MetaNetX MNXR96486.

Genes: NODE_10_length_132925_cov_366.674018_63956_67171, NODE_10_length_132925_cov_366.674018_62672_63877, NODE_2_length_231501_cov_405.541759_212939_214654, NODE_13_length_92717_cov_381.078314_38818_37613, NODE_13_length_92717_cov_381.078314_33119_31770, NODE_4_length_210001_cov_364.168847_196696_195707, NODE_8_length_153514_cov_386.086205_110676_109777, NODE_13_length_92717_cov_381.078314_34402_33194, NODE_13_length_92717_cov_381.078314_36611_35400, NODE_13_length_92717_cov_381.078314_37565_36750, NODE_13_length_92717_cov_381.078314_40080_39034